One subsystem of E. coli iJR904 (bioasp/meneco-pp), a genome-scale metabolic model of an organism or community that the file does not name: 53 reactions.
The model file names no subsystems; reactions are grouped by the subsystem or pathway that their identifiers have in BiGG, VMH, KEGG or MetaCyc, so a group may be only a fragment of its pathway.

reaction | equation | compartment | EC | gene rule | PMID
N-Acetyl-D-glucosamine transport via PEP:Pyr PTS | N-Acetyl-D-glucosamine [extraorganism] + Phosphoenolpyruvate [cytosol] => Pyruvate [cytosol] + N-Acetyl-D-glucosamine 6-phosphate [cytosol] | several | - | - | -
ADNt2r | Adenosine [extraorganism] + H+ [extraorganism] <=> H+ [cytosol] + Adenosine [cytosol] | several | - | - | -
L-alanine transport via ABC system | ala-L [extraorganism] + ATP C10H12N5O13P3 [cytosol] + H2O [cytosol] => ADP C10H12N5O10P2 [cytosol] + H+ [cytosol] + ala-L [cytosol] + Phosphate [cytosol] | several | - | - | -
L-arabinose transport via ABC system | arab-L [extraorganism] + ATP C10H12N5O13P3 [cytosol] + H2O [cytosol] => ADP C10H12N5O10P2 [cytosol] + H+ [cytosol] + Phosphate [cytosol] + arab-L [cytosol] | several | 3.6.3.17 | - | -
L asparagine reversible transport via proton symport | asn-L [extraorganism] + H+ [extraorganism] <=> H+ [cytosol] + asn-L [cytosol] | several | - | - | -
L-aspartate transport via ABC system | asp-L [extraorganism] + ATP C10H12N5O13P3 [cytosol] + H2O [cytosol] => ADP C10H12N5O10P2 [cytosol] + H+ [cytosol] + asp-L [cytosol] + Phosphate [cytosol] | several | 3.6.3.21 | - | -
Choline transport via ABC system | ATP C10H12N5O13P3 [cytosol] + Choline C5H14NO [extraorganism] + H2O [cytosol] => Choline C5H14NO [cytosol] + ADP C10H12N5O10P2 [cytosol] + H+ [cytosol] + Phosphate [cytosol] | several | - | - | -
Cytosine transport in via proton symport | Cytosine [extraorganism] + H+ [extraorganism] => H+ [cytosol] + Cytosine [cytosol] | several | - | - | -
Cytidine transport in via proton symport | Cytidine [extraorganism] + H+ [extraorganism] => H+ [cytosol] + Cytidine [cytosol] | several | - | - | -
D-alanine transport via proton symport | ala-D [extraorganism] + H+ [extraorganism] <=> H+ [cytosol] + ala-D [cytosol] | several | - | - | -
Iron (II) transport via ABC system | ATP C10H12N5O13P3 [cytosol] + Fe2+ [extraorganism] + H2O [cytosol] => ADP C10H12N5O10P2 [cytosol] + H+ [cytosol] + Phosphate [cytosol] + Fe2+ [cytosol] | several | - | - | -
D-fructose transport via PEP:Pyr PTS | D-Fructose [extraorganism] + Phosphoenolpyruvate [cytosol] => Pyruvate [cytosol] + D-Fructose 1-phosphate [cytosol] | several | - | - | -
Glucose-6-phosphate transport via phosphate antiport | D-Glucose 6-phosphate [extraorganism] + 2 Phosphate [cytosol] => 2 Phosphate [extraorganism] + D-Glucose 6-phosphate [cytosol] | several | - | - | -
D-galactonate transport via proton symport, reversible | galctn-D [extraorganism] + H+ [extraorganism] <=> galctn-D [cytosol] + H+ [cytosol] | several | - | - | -
Galactitol transport via PEP:Pyr PTS | Galactitol [extraorganism] + Phosphoenolpyruvate [cytosol] => Pyruvate [cytosol] + Galactitol 1-phosphate [cytosol] | several | - | - | -
D-glucosamine transport via PEP:Pyr PTS | D-Glucosamine [extraorganism] + Phosphoenolpyruvate [cytosol] => Pyruvate [cytosol] + D-Glucosamine 6-phosphate [cytosol] | several | - | - | -
D-glucuronate transport via proton symport, reversible | D-Glucuronate [extraorganism] + H+ [extraorganism] <=> H+ [cytosol] + D-Glucuronate [cytosol] | several | - | - | -
D-glucose transport via PEP:Pyr PTS | glc-D [extraorganism] + Phosphoenolpyruvate [cytosol] => Pyruvate [cytosol] + D-Glucose 6-phosphate [cytosol] | several | - | - | -
L-glutamine transport via ABC system | ATP C10H12N5O13P3 [cytosol] + gln-L [extraorganism] + H2O [cytosol] => ADP C10H12N5O10P2 [cytosol] + H+ [cytosol] + Phosphate [cytosol] + gln-L [cytosol] | several | 3.6.3.21 | - | -
L-glutamate transport via ABC system | ATP C10H12N5O13P3 [cytosol] + glu-L [extraorganism] + H2O [cytosol] => ADP C10H12N5O10P2 [cytosol] + H+ [cytosol] + glu-L [cytosol] + Phosphate [cytosol] | several | 3.6.3.21 | - | -
L glutamate transport via proton symport  reversible | glu-L [extraorganism] + H+ [extraorganism] <=> H+ [cytosol] + glu-L [cytosol] | several | - | - | -
Na+/glutamate symport | glu-L [extraorganism] + Sodium [extraorganism] => glu-L [cytosol] + Sodium [cytosol] | several | - | - | -
Glycine betaine transport via ABC system | ATP C10H12N5O13P3 [cytosol] + Glycine betaine [extraorganism] + H2O [cytosol] => ADP C10H12N5O10P2 [cytosol] + H+ [cytosol] + Glycine betaine [cytosol] + Phosphate [cytosol] | several | - | - | -
Glycerol-3-phosphate : phosphate antiporter | Glycerol 3-phosphate [extraorganism] + Phosphate [cytosol] => Phosphate [extraorganism] + Glycerol 3-phosphate [cytosol] | several | - | - | -
L-histidine transport via ABC system | ATP C10H12N5O13P3 [cytosol] + H2O [cytosol] + his-L [extraorganism] => ADP C10H12N5O10P2 [cytosol] + H+ [cytosol] + his-L [cytosol] + Phosphate [cytosol] | several | 3.6.3.21 | - | -
L-isoleucine transport via ABC system | ATP C10H12N5O13P3 [cytosol] + H2O [cytosol] + ile-L [extraorganism] => ADP C10H12N5O10P2 [cytosol] + H+ [cytosol] + Phosphate [cytosol] + ile-L [cytosol] | several | - | - | -
L isoleucine reversible transport via proton symport | H+ [extraorganism] + ile-L [extraorganism] <=> H+ [cytosol] + ile-L [cytosol] | several | - | - | -
Potassium ABC transporter | ATP C10H12N5O13P3 [cytosol] + H2O [cytosol] + Potassium [extraorganism] => ADP C10H12N5O10P2 [cytosol] + H+ [cytosol] + Phosphate [cytosol] + Potassium [cytosol] | several | 3.6.3.10, 3.6.3.12 | - | -
L-leucine transport via ABC system | ATP C10H12N5O13P3 [cytosol] + H2O [cytosol] + leu-L [extraorganism] => leu-L [cytosol] + ADP C10H12N5O10P2 [cytosol] + H+ [cytosol] + Phosphate [cytosol] | several | - | - | -
L leucine reversible transport via proton symport | H+ [extraorganism] + leu-L [extraorganism] <=> leu-L [cytosol] + H+ [cytosol] | several | - | - | -
Maltohexaose transport via ABC system | ATP C10H12N5O13P3 [cytosol] + H2O [cytosol] + Maltohexaose [extraorganism] => Maltohexaose [cytosol] + ADP C10H12N5O10P2 [cytosol] + H+ [cytosol] + Phosphate [cytosol] | several | - | - | -
Maltotriose transport via ABC system | ATP C10H12N5O13P3 [cytosol] + H2O [cytosol] + Maltotriose C18H32O16 [extraorganism] => ADP C10H12N5O10P2 [cytosol] + Maltotriose C18H32O16 [cytosol] + H+ [cytosol] + Phosphate [cytosol] | several | 3.6.3 | - | -
Maltose transport via ABC system | ATP C10H12N5O13P3 [cytosol] + H2O [cytosol] + Maltose C12H22O11 [extraorganism] => ADP C10H12N5O10P2 [cytosol] + H+ [cytosol] + Phosphate [cytosol] + Maltose C12H22O11 [cytosol] | several | 3.6.3.19 | - | -
Sodium proton antiporter (H:NA is 2) | 2 H+ [extraorganism] + Sodium [cytosol] => 2 H+ [cytosol] + Sodium [extraorganism] | several | - | - | -
Nitrate transport in via nitrite antiport | Nitrite [cytosol] + Nitrate [extraorganism] => Nitrate [cytosol] + Nitrite [extraorganism] | several | - | - | -
Octadecanoate transport via proton symport | H+ [extraorganism] + Octadecanoate (n-C18:0) [extraorganism] => H+ [cytosol] + Octadecanoate (n-C18:0) [cytosol] | several | - | - | -
Phosphate transport via ABC system | ATP C10H12N5O13P3 [cytosol] + H2O [cytosol] + Phosphate [extraorganism] => ADP C10H12N5O10P2 [cytosol] + H+ [cytosol] + 2 Phosphate [cytosol] | several | 3.6.3.27 | - | -
L-proline transport via ABC system | ATP C10H12N5O13P3 [cytosol] + H2O [cytosol] + pro-L [extraorganism] => ADP C10H12N5O10P2 [cytosol] + pro-L [cytosol] + H+ [cytosol] + Phosphate [cytosol] | several | - | - | -
Putrescine transport via ABC system | ATP C10H12N5O13P3 [cytosol] + H2O [cytosol] + Putrescine [extraorganism] => Putrescine [cytosol] + ADP C10H12N5O10P2 [cytosol] + H+ [cytosol] + Phosphate [cytosol] | several | 3.6.3.31 | - | -
D-ribose transport via ABC system | ATP C10H12N5O13P3 [cytosol] + H2O [cytosol] + rib-D [extraorganism] => ADP C10H12N5O10P2 [cytosol] + H+ [cytosol] + rib-D [cytosol] + Phosphate [cytosol] | several | 3.6.3.17 | - | -
L serine reversible transport via proton symport | H+ [extraorganism] + ser-L [extraorganism] <=> H+ [cytosol] + ser-L [cytosol] | several | - | - | -
Sucrose transport via PEP:Pyr PTS | Phosphoenolpyruvate [cytosol] + Sucrose C12H22O11 [extraorganism] => Pyruvate [cytosol] + Sucrose 6-phosphate [cytosol] | several | - | - | -
Tartrate/succinate antiporter | Succinate [cytosol] + tartr-L [extraorganism] <=> tartr-L [cytosol] + Succinate [extraorganism] | several | - | - | -
Taurine transport via ABC system | ATP C10H12N5O13P3 [cytosol] + H2O [cytosol] + Taurine C2H7NO3S [extraorganism] => ADP C10H12N5O10P2 [cytosol] + H+ [cytosol] + Taurine C2H7NO3S [cytosol] + Phosphate [cytosol] | several | 3.6.3.36 | - | -
Thymidine transport in via proton symport | H+ [extraorganism] + Thymidine C10H14N2O5 [extraorganism] => Thymidine C10H14N2O5 [cytosol] + H+ [cytosol] | several | - | - | -
Trehalose transport via PEP:Pyr PTS | Phosphoenolpyruvate [cytosol] + Trehalose [extraorganism] => Alpha,alpha'-Trehalose 6-phosphate [cytosol] + Pyruvate [cytosol] | several | 2.7.1.69 | - | -
L tryptophan reversible transport via proton symport | H+ [extraorganism] + trp-L [extraorganism] <=> trp-L [cytosol] + H+ [cytosol] | several | - | - | -
Tetradecanoate transport via proton symport | H+ [extraorganism] + Tetradecanoate (n-C14:0) [extraorganism] => H+ [cytosol] + Tetradecanoate (n-C14:0) [cytosol] | several | - | - | -
L tyrosine reversible transport via proton symport | H+ [extraorganism] + tyr-L [extraorganism] <=> tyr-L [cytosol] + H+ [cytosol] | several | - | - | -
L-valine transport via ABC system | ATP C10H12N5O13P3 [cytosol] + H2O [cytosol] + val-L [extraorganism] => ADP C10H12N5O10P2 [cytosol] + H+ [cytosol] + val-L [cytosol] + Phosphate [cytosol] | several | - | - | -
Xanthine transport in via proton symport | H+ [extraorganism] + Xanthine [extraorganism] => H+ [cytosol] + Xanthine [cytosol] | several | - | - | -
D-xylose transport via ABC system | ATP C10H12N5O13P3 [cytosol] + H2O [cytosol] + xyl-D [extraorganism] => ADP C10H12N5O10P2 [cytosol] + H+ [cytosol] + xyl-D [cytosol] + Phosphate [cytosol] | several | - | - | -
D-xylose transport in via proton symport | H+ [extraorganism] + xyl-D [extraorganism] => H+ [cytosol] + xyl-D [cytosol] | several | - | - | -

Subsystem: Transport